A KEGG organism pathway
Organism: Aestuariibaculum sp. YM273 (Prokaryotes > Bacteria > Bacteroidota > Aestuariibaculum)
The steps and any description are KEGG's general ones. This genome's genes are matched to them by orthology.

Reaction sequence 1:
Step 1: Pyruvate => (S)-2-Acetolactate. (S)-2-Acetolactate + CO2 <=> 2 Pyruvate (R00226, EC 2.2.1.6). Catalysed by acetolactate synthase I/II/III large subunit: ilvB (RBH94_07830); acetolactate synthase I/III small subunit: ilvN (RBH94_07835).
Step 2: (S)-2-Acetolactate <=> 3-Hydroxy-3-methyl-2-oxobutanoic acid (R05071, EC 1.1.1.86). Catalysed by ketol-acid reductoisomerase: ilvC (RBH94_07840).
Step 3: 3-Hydroxy-3-methyl-2-oxobutanoic acid => (R)-2,3-Dihydroxy-3-methylbutanoate. (R)-2,3-Dihydroxy-3-methylbutanoate + NADP+ <=> 3-Hydroxy-3-methyl-2-oxobutanoic acid + NADPH + H+ (R04440, EC 1.1.1.86). Catalysed by ketol-acid reductoisomerase: ilvC.
Alternative to steps 2-3: (S)-2-Acetolactate => (R)-2,3-Dihydroxy-3-methylbutanoate. (R)-2,3-Dihydroxy-3-methylbutanoate + NADP+ <=> (S)-2-Acetolactate + NADPH + H+ (R04439, EC 1.1.1.86). Catalysed by ketol-acid reductoisomerase: ilvC.
Step 4: (R)-2,3-Dihydroxy-3-methylbutanoate => 3-Methyl-2-oxobutanoic acid. (R)-2,3-Dihydroxy-3-methylbutanoate <=> 3-Methyl-2-oxobutanoic acid + H2O (R04441, EC 4.2.1.9). Catalysed by dihydroxy-acid dehydratase: ilvD (RBH94_07825).
Step 5: 3-Methyl-2-oxobutanoic acid <=> L-Valine. L-Valine + 2-Oxoglutarate <=> 3-Methyl-2-oxobutanoic acid + L-Glutamate (R01214, EC 2.6.1.42). Catalysed by branched-chain amino acid aminotransferase: RBH94_00530, RBH94_11925.
Step 6: New starting compound: 2-Oxobutanoate => (S)-2-Aceto-2-hydroxybutanoate. Pyruvate + 2-Oxobutanoate <=> (S)-2-Aceto-2-hydroxybutanoate + CO2 (R08648, EC 2.2.1.6). Catalysed by acetolactate synthase I/II/III large subunit: ilvB; acetolactate synthase I/III small subunit: ilvN.
Step 7: (S)-2-Aceto-2-hydroxybutanoate <=> (R)-3-Hydroxy-3-methyl-2-oxopentanoate (R05069, EC 1.1.1.86). Catalysed by ketol-acid reductoisomerase: ilvC.
Step 8: (R)-3-Hydroxy-3-methyl-2-oxopentanoate => (R)-2,3-Dihydroxy-3-methylpentanoate. (R)-2,3-Dihydroxy-3-methylpentanoate + NADP+ <=> (R)-3-Hydroxy-3-methyl-2-oxopentanoate + NADPH + H+ (R05068, EC 1.1.1.86). Catalysed by ketol-acid reductoisomerase: ilvC.
Step 9: (R)-2,3-Dihydroxy-3-methylpentanoate => (S)-3-Methyl-2-oxopentanoic acid. (R)-2,3-Dihydroxy-3-methylpentanoate <=> (S)-3-Methyl-2-oxopentanoic acid + H2O (R05070, EC 4.2.1.9). Catalysed by dihydroxy-acid dehydratase: ilvD.
Step 10: (S)-3-Methyl-2-oxopentanoic acid <=> L-Isoleucine. L-Isoleucine + 2-Oxoglutarate <=> (S)-3-Methyl-2-oxopentanoic acid + L-Glutamate (R02199, EC 2.6.1.42). Catalysed by branched-chain amino acid aminotransferase: RBH94_00530, RBH94_11925.

Reaction sequence 2:
Step 1: L-Aspartate => 4-Phospho-L-aspartate. ATP + L-Aspartate <=> ADP + 4-Phospho-L-aspartate (R00480, EC 2.7.2.4). Catalysed by aspartate kinase: RBH94_04585, RBH94_06720; bifunctional aspartokinase / homoserine dehydrogenase 1: thrA (RBH94_07955), thrA (RBH94_13335).
Step 2: 4-Phospho-L-aspartate => L-Aspartate 4-semialdehyde. L-Aspartate 4-semialdehyde + Orthophosphate + NADP+ <=> 4-Phospho-L-aspartate + NADPH + H+ (R02291, EC 1.2.1.11). Catalysed by aspartate-semialdehyde dehydrogenase: RBH94_06115.
Step 3: L-Aspartate 4-semialdehyde => (2S,4S)-4-Hydroxy-2,3,4,5-tetrahydrodipicolinate. L-Aspartate 4-semialdehyde + Pyruvate <=> (2S,4S)-4-Hydroxy-2,3,4,5-tetrahydrodipicolinate + H2O (R10147, EC 4.3.3.7). Catalysed by 4-hydroxy-tetrahydrodipicolinate synthase: RBH94_03640, RBH94_09155, dapA (RBH94_16000).
Step 4: (2S,4S)-4-Hydroxy-2,3,4,5-tetrahydrodipicolinate => 2,3,4,5-Tetrahydrodipicolinate. 2,3,4,5-Tetrahydrodipicolinate + NAD+ + H2O <=> (2S,4S)-4-Hydroxy-2,3,4,5-tetrahydrodipicolinate + NADH + H+ (R04198, EC 1.17.1.8). Catalysed by 4-hydroxy-tetrahydrodipicolinate reductase: dapB (RBH94_10100). Alternatively: 2,3,4,5-Tetrahydrodipicolinate + NADP+ + H2O <=> (2S,4S)-4-Hydroxy-2,3,4,5-tetrahydrodipicolinate + NADPH + H+ (R04199, EC 1.17.1.8). Catalysed by 4-hydroxy-tetrahydrodipicolinate reductase: dapB.
Step 5: 2,3,4,5-Tetrahydrodipicolinate => LL-2,6-Diaminoheptanedioate. LL-2,6-Diaminoheptanedioate + 2-Oxoglutarate <=> 2,3,4,5-Tetrahydrodipicolinate + L-Glutamate + H2O (R07613, EC 2.6.1.83). Catalysed by LL-diaminopimelate aminotransferase: RBH94_08075.
Step 6: LL-2,6-Diaminoheptanedioate <=> meso-2,6-Diaminoheptanedioate (R02735, EC 5.1.1.7). Catalysed by diaminopimelate epimerase: dapF (RBH94_00040).
Step 7: meso-2,6-Diaminoheptanedioate => L-Lysine. meso-2,6-Diaminoheptanedioate <=> L-Lysine + CO2 (R00451, EC 4.1.1.20). Catalysed by diaminopimelate decarboxylase: lysA (RBH94_00425).

Reaction sequence 3:
Step 1: 5-Phospho-alpha-D-ribose 1-diphosphate => 1-(5-Phospho-D-ribosyl)-ATP. 1-(5-Phospho-D-ribosyl)-ATP + Diphosphate <=> ATP + 5-Phospho-alpha-D-ribose 1-diphosphate (R01071, EC 2.4.2.17). Catalysed by ATP phosphoribosyltransferase: hisG (RBH94_13800).
Step 2: 1-(5-Phospho-D-ribosyl)-ATP => Phosphoribosyl-AMP. 1-(5-Phospho-D-ribosyl)-ATP + H2O <=> Phosphoribosyl-AMP + Diphosphate (R04035, EC 3.6.1.31). Catalysed by phosphoribosyl-AMP cyclohydrolase / phosphoribosyl-ATP pyrophosphohydrolase: hisIE (RBH94_13765).
Step 3: Phosphoribosyl-AMP => 5-(5-Phospho-D-ribosylaminoformimino)-1-(5-phosphoribosyl)-imidazole-4-carboxamide. Phosphoribosyl-AMP + H2O <=> 5-(5-Phospho-D-ribosylaminoformimino)-1-(5-phosphoribosyl)-imidazole-4-carboxamide (R04037, EC 3.5.4.19). Catalysed by phosphoribosyl-AMP cyclohydrolase / phosphoribosyl-ATP pyrophosphohydrolase: hisIE.
Step 4: 5-(5-Phospho-D-ribosylaminoformimino)-1-(5-phosphoribosyl)-imidazole-4-carboxamide <=> N-(5'-Phospho-D-1'-ribulosylformimino)-5-amino-1-(5''-phospho-D-ribosyl)-4-imidazolecarboxamide (R04640, EC 5.3.1.16). Catalysed by phosphoribosylformimino-5-aminoimidazole carboxamide ribotide isomerase: hisA (RBH94_13775).
Step 5: N-(5'-Phospho-D-1'-ribulosylformimino)-5-amino-1-(5''-phospho-D-ribosyl)-4-imidazolecarboxamide => D-erythro-1-(Imidazol-4-yl)glycerol 3-phosphate. N-(5'-Phospho-D-1'-ribulosylformimino)-5-amino-1-(5''-phospho-D-ribosyl)-4-imidazolecarboxamide + L-Glutamine <=> D-erythro-1-(Imidazol-4-yl)glycerol 3-phosphate + 1-(5'-Phosphoribosyl)-5-amino-4-imidazolecarboxamide + L-Glutamate (R04558, EC 4.3.2.10). Catalysed by imidazole glycerol-phosphate synthase subunit HisF: hisF (RBH94_13770); imidazole glycerol-phosphate synthase subunit HisH: hisH (RBH94_13780).
Step 6: D-erythro-1-(Imidazol-4-yl)glycerol 3-phosphate => 3-(Imidazol-4-yl)-2-oxopropyl phosphate. D-erythro-1-(Imidazol-4-yl)glycerol 3-phosphate <=> 3-(Imidazol-4-yl)-2-oxopropyl phosphate + H2O (R03457, EC 4.2.1.19). Catalysed by imidazoleglycerol-phosphate dehydratase / histidinol-phosphatase: hisB (RBH94_13785).
Step 7: 3-(Imidazol-4-yl)-2-oxopropyl phosphate => L-Histidinol phosphate. L-Histidinol phosphate + 2-Oxoglutarate <=> 3-(Imidazol-4-yl)-2-oxopropyl phosphate + L-Glutamate (R03243, EC 2.6.1.9). Catalysed by histidinol-phosphate aminotransferase: RBH94_13675, hisC (RBH94_13790).
Step 8: L-Histidinol phosphate => L-Histidinol. L-Histidinol phosphate + H2O <=> L-Histidinol + Orthophosphate (R03013, EC 3.1.3.15). Catalysed by imidazoleglycerol-phosphate dehydratase / histidinol-phosphatase: hisB.
Step 9: L-Histidinol => L-Histidinal. L-Histidinol + NAD+ <=> L-Histidinal + NADH + H+ (R03012, EC 1.1.1.23). Catalysed by histidinol dehydrogenase: hisD (RBH94_13795).
Step 10: L-Histidinal => L-Histidine. L-Histidinal + H2O + NAD+ <=> L-Histidine + NADH + H+ (R01163, EC 1.1.1.23). Catalysed by histidinol dehydrogenase: hisD.

Reaction sequence 4:
Step 1: Chorismate => Anthranilate. Chorismate + Ammonia <=> Anthranilate + Pyruvate + H2O (R00985, EC 4.1.3.27). Catalysed by anthranilate synthase component I: RBH94_02170; anthranilate synthase component II: RBH94_02175. Alternatively: Chorismate + L-Glutamine <=> Anthranilate + Pyruvate + L-Glutamate (R00986, EC 4.1.3.27). Catalysed by anthranilate synthase component I: RBH94_02170; anthranilate synthase component II: RBH94_02175.
Step 2: Anthranilate => N-(5-Phospho-D-ribosyl)anthranilate. N-(5-Phospho-D-ribosyl)anthranilate + Diphosphate <=> Anthranilate + 5-Phospho-alpha-D-ribose 1-diphosphate (R01073, EC 2.4.2.18). Catalysed by anthranilate phosphoribosyltransferase: trpD (RBH94_02180).
Step 3: N-(5-Phospho-D-ribosyl)anthranilate <=> 1-(2-Carboxyphenylamino)-1-deoxy-D-ribulose 5-phosphate (R03509, EC 5.3.1.24). Catalysed by phosphoribosylanthranilate isomerase: RBH94_02190.
Step 4: 1-(2-Carboxyphenylamino)-1-deoxy-D-ribulose 5-phosphate => Indoleglycerol phosphate. 1-(2-Carboxyphenylamino)-1-deoxy-D-ribulose 5-phosphate <=> Indoleglycerol phosphate + CO2 + H2O (R03508, EC 4.1.1.48). Catalysed by indole-3-glycerol phosphate synthase: trpC (RBH94_02185).
Step 5: Indoleglycerol phosphate => L-Tryptophan. L-Serine + Indoleglycerol phosphate <=> L-Tryptophan + D-Glyceraldehyde 3-phosphate + H2O (R02722, EC 4.2.1.20). Catalysed by tryptophan synthase alpha chain: trpA (RBH94_02205); tryptophan synthase beta chain: trpB (RBH94_02195).

Reaction sequence 5:
Step 1: Glycerone phosphate <=> D-Glyceraldehyde 3-phosphate. D-Glyceraldehyde 3-phosphate <=> Glycerone phosphate (R01015, EC 5.3.1.1). Catalysed by triosephosphate isomerase (TIM): tpiA (RBH94_11145).
Step 2: D-Glyceraldehyde 3-phosphate <=> 3-Phospho-D-glyceroyl phosphate. D-Glyceraldehyde 3-phosphate + Orthophosphate + NAD+ <=> 3-Phospho-D-glyceroyl phosphate + NADH + H+ (R01061, EC 1.2.1.12). Catalysed by glyceraldehyde 3-phosphate dehydrogenase (phosphorylating): RBH94_00050, gap (RBH94_09780), gap (RBH94_11300).
Step 3: 3-Phospho-D-glyceroyl phosphate <=> 3-Phospho-D-glycerate. ATP + 3-Phospho-D-glycerate <=> ADP + 3-Phospho-D-glyceroyl phosphate (R01512, EC 2.7.2.3). Catalysed by phosphoglycerate kinase: RBH94_05660.
Step 4: 3-Phospho-D-glycerate <=> 2-Phospho-D-glycerate. 2-Phospho-D-glycerate <=> 3-Phospho-D-glycerate (R01518, EC 5.4.2.12). Catalysed by 2,3-bisphosphoglycerate-independent phosphoglycerate mutase: gpmI (RBH94_09640).
Step 5: 2-Phospho-D-glycerate <=> Phosphoenolpyruvate. 2-Phospho-D-glycerate <=> Phosphoenolpyruvate + H2O (R00658, EC 4.2.1.11). Catalysed by enolase 1/2/3: eno (RBH94_02590).
Step 6: Phosphoenolpyruvate => Pyruvate. ATP + Pyruvate <=> ADP + Phosphoenolpyruvate (R00200, EC 2.7.1.40). Catalysed by pyruvate kinase: pyk (RBH94_06405).

Reaction sequence 6:
Step 1: L-Aspartate => 4-Phospho-L-aspartate. Reaction R00480 (RBH94_04585, RBH94_06720, thrA), as in step 1 of reaction sequence 2.
Step 2: 4-Phospho-L-aspartate => L-Aspartate 4-semialdehyde. Reaction R02291 (RBH94_06115), as in step 2 of reaction sequence 2.
Step 3: L-Aspartate 4-semialdehyde => L-Homoserine. L-Homoserine + NAD+ <=> L-Aspartate 4-semialdehyde + NADH + H+ (R01773, EC 1.1.1.3). Catalysed by bifunctional aspartokinase / homoserine dehydrogenase 1: thrA. Alternatively: L-Homoserine + NADP+ <=> L-Aspartate 4-semialdehyde + NADPH + H+ (R01775, EC 1.1.1.3). Catalysed by bifunctional aspartokinase / homoserine dehydrogenase 1: thrA.
Step 4: L-Homoserine => O-Phospho-L-homoserine. ATP + L-Homoserine <=> ADP + O-Phospho-L-homoserine (R01771, EC 2.7.1.39). Catalysed by homoserine kinase: RBH94_13330.
Step 5: O-Phospho-L-homoserine => L-Threonine. O-Phospho-L-homoserine + H2O <=> L-Threonine + Orthophosphate (R01466, EC 4.2.3.1). Catalysed by threonine synthase: thrC (RBH94_13325).

Reaction sequence 7:
Step 1: D-Fructose 6-phosphate + D-Glyceraldehyde 3-phosphate <=> D-Erythrose 4-phosphate + D-Xylulose 5-phosphate (R01067, EC 2.2.1.1). Catalysed by transketolase: RBH94_02075, RBH94_02080, RBH94_03320.
Step 2: D-Erythrose 4-phosphate + D-Fructose 6-phosphate <=> Sedoheptulose 7-phosphate + D-Glyceraldehyde 3-phosphate. Sedoheptulose 7-phosphate + D-Glyceraldehyde 3-phosphate <=> D-Erythrose 4-phosphate + D-Fructose 6-phosphate (R08575, EC 2.2.1.2). Catalysed by transaldolase: fsa (RBH94_03315).
Step 3: Sedoheptulose 7-phosphate + D-Glyceraldehyde 3-phosphate <=> D-Ribose 5-phosphate + D-Xylulose 5-phosphate (R01641, EC 2.2.1.1). Catalysed by transketolase: RBH94_02075, RBH94_02080, RBH94_03320.
Step 4: D-Xylulose 5-phosphate <=> D-Ribulose 5-phosphate. D-Ribulose 5-phosphate <=> D-Xylulose 5-phosphate (R01529, EC 5.1.3.1). Catalysed by ribulose-phosphate 3-epimerase: rpe (RBH94_09345).
Step 5: D-Ribulose 5-phosphate <=> D-Ribose 5-phosphate. D-Ribose 5-phosphate <=> D-Ribulose 5-phosphate (R01056, EC 5.3.1.6). Catalysed by ribose 5-phosphate isomerase B: rpiB (RBH94_05810).

Reaction sequence 8:
Step 1: Pyruvate => (R)-2-Methylmalate. Acetyl-CoA + Pyruvate + H2O <=> (R)-2-Methylmalate + CoA (R07399, EC 2.3.3.21). Catalysed by (R)-citramalate synthase: RBH94_13720.
Step 2: (R)-2-Methylmalate => 2-Methylmaleate. (R)-2-Methylmalate <=> 2-Methylmaleate + H2O (R03896, EC 4.2.1.35). Catalysed by 3-isopropylmalate/(R)-2-methylmalate dehydratase large subunit: leuC (RBH94_13730); 3-isopropylmalate/(R)-2-methylmalate dehydratase small subunit: leuD (RBH94_13725).
Step 3: 2-Methylmaleate => D-erythro-3-Methylmalate. 2-Methylmaleate + H2O <=> D-erythro-3-Methylmalate (R03898, EC 4.2.1.35). Catalysed by 3-isopropylmalate/(R)-2-methylmalate dehydratase large subunit: leuC; 3-isopropylmalate/(R)-2-methylmalate dehydratase small subunit: leuD.
Step 4: D-erythro-3-Methylmalate => 2-Oxobutanoate. 2-Oxobutanoate + CO2 + NADH + H+ <=> D-erythro-3-Methylmalate + NAD+ (R00994, EC 1.1.1.85). Catalysed by 3-isopropylmalate dehydrogenase: leuB (RBH94_07940), leuB (RBH94_13715).

Reaction sequence 9:
Step 1: Oxaloacetate + Acetyl-CoA => Citrate. Citrate + CoA <=> Acetyl-CoA + H2O + Oxaloacetate (R00351, EC 2.3.3.1). Catalysed by citrate synthase: RBH94_02585.
Step 2: Citrate => Isocitrate. Citrate <=> cis-Aconitate + H2O (R01325, EC 4.2.1.3). Catalysed by aconitate hydratase: RBH94_01015; aconitate hydratase 2 / 2-methylisocitrate dehydratase: RBH94_01020. Then: Isocitrate <=> cis-Aconitate + H2O (R01900, EC 4.2.1.3). Catalysed by aconitate hydratase: RBH94_01015; aconitate hydratase 2 / 2-methylisocitrate dehydratase: RBH94_01020. Alternatively: Citrate <=> Isocitrate (R01324, EC 4.2.1.3). Catalysed by aconitate hydratase: RBH94_01015; aconitate hydratase 2 / 2-methylisocitrate dehydratase: RBH94_01020.
Step 3: Isocitrate => 2-Oxoglutarate. Isocitrate + NADP+ <=> Oxalosuccinate + NADPH + H+ (R01899, EC 1.1.1.42). Catalysed by isocitrate dehydrogenase: RBH94_00070. Then: Oxalosuccinate <=> 2-Oxoglutarate + CO2 (R00268, EC 1.1.1.42). Catalysed by isocitrate dehydrogenase: RBH94_00070. Alternatively: Isocitrate + NADP+ <=> 2-Oxoglutarate + CO2 + NADPH + H+ (R00267, EC 1.1.1.42). Catalysed by isocitrate dehydrogenase: RBH94_00070.

Reaction sequence 10:
Step 1: L-Glutamate => L-Glutamyl 5-phosphate. ATP + L-Glutamate <=> ADP + L-Glutamyl 5-phosphate (R00239, EC 2.7.2.11). Catalysed by glutamate 5-kinase: proB (RBH94_01140), proB (RBH94_07910).
Step 2: L-Glutamyl 5-phosphate => L-Glutamate 5-semialdehyde. L-Glutamate 5-semialdehyde + Orthophosphate + NADP+ <=> L-Glutamyl 5-phosphate + NADPH + H+ (R03313, EC 1.2.1.41). Catalysed by glutamate-5-semialdehyde dehydrogenase: RBH94_07905.
Step 3: L-Glutamate 5-semialdehyde => (S)-1-Pyrroline-5-carboxylate. L-Glutamate 5-semialdehyde <=> (S)-1-Pyrroline-5-carboxylate + H2O (R03314). Non-enzymatic.
Step 4: (S)-1-Pyrroline-5-carboxylate => L-Proline. L-Proline + NADP+ <=> (S)-1-Pyrroline-5-carboxylate + NADPH + H+ (R01251, EC 1.5.1.2). Catalysed by pyrroline-5-carboxylate reductase: proC (RBH94_01145), proC (RBH94_07895).

Reaction sequence 11 (genes listed for only part of it):
Step 1: L-Aspartate => 4-Phospho-L-aspartate. Reaction R00480 (RBH94_04585, RBH94_06720, thrA), as in step 1 of reaction sequence 2.
Step 2: 4-Phospho-L-aspartate => L-Aspartate 4-semialdehyde. Reaction R02291 (RBH94_06115), as in step 2 of reaction sequence 2.
Step 3: L-Aspartate 4-semialdehyde => (2S,4S)-4-Hydroxy-2,3,4,5-tetrahydrodipicolinate. Reaction R10147 (RBH94_03640, RBH94_09155, dapA), as in step 3 of reaction sequence 2.
Step 4: (2S,4S)-4-Hydroxy-2,3,4,5-tetrahydrodipicolinate => 2,3,4,5-Tetrahydrodipicolinate. Reaction R04198 (dapB), as in step 4 of reaction sequence 2. Alternatively: Reaction R04199 (dapB), as in step 4 of reaction sequence 2.
Step 5: 2,3,4,5-Tetrahydrodipicolinate => N-Succinyl-2-L-amino-6-oxoheptanedioate. Succinyl-CoA + 2,3,4,5-Tetrahydrodipicolinate + H2O <=> CoA + N-Succinyl-2-L-amino-6-oxoheptanedioate (R04365, EC 2.3.1.117). Catalysed by 2,3,4,5-tetrahydropyridine-2,6-dicarboxylate N-succinyltransferase: RBH94_00310.
Step 6: N-Succinyl-2-L-amino-6-oxoheptanedioate => N-Succinyl-LL-2,6-diaminoheptanedioate. N-Succinyl-LL-2,6-diaminoheptanedioate + 2-Oxoglutarate <=> N-Succinyl-2-L-amino-6-oxoheptanedioate + L-Glutamate (R04475, EC 2.6.1.17). Catalysed by acetylornithine/N-succinyldiaminopimelate aminotransferase: RBH94_00975, RBH94_07900.
Step 7: N-Succinyl-LL-2,6-diaminoheptanedioate => LL-2,6-Diaminoheptanedioate. Reaction R02734. No gene is listed for this step.
Step 8: LL-2,6-Diaminoheptanedioate => meso-2,6-Diaminoheptanedioate. Reaction R02735 (dapF), as in step 6 of reaction sequence 2.
Step 9: meso-2,6-Diaminoheptanedioate => L-Lysine. Reaction R00451 (lysA), as in step 7 of reaction sequence 2.

Reaction sequence 12 (genes listed for only part of it):
Step 1: L-Aspartate => 4-Phospho-L-aspartate. Reaction R00480 (RBH94_04585, RBH94_06720, thrA), as in step 1 of reaction sequence 2.
Step 2: 4-Phospho-L-aspartate => L-Aspartate 4-semialdehyde. Reaction R02291 (RBH94_06115), as in step 2 of reaction sequence 2.
Step 3: L-Aspartate 4-semialdehyde => L-Homoserine. Reaction R01773 (thrA), as in step 3 of reaction sequence 6. Alternatively: Reaction R01775 (thrA), as in step 3 of reaction sequence 6.
Step 4: L-Homoserine => O-Succinyl-L-homoserine. Reaction R01777. No gene is listed for this step.
Step 5: O-Succinyl-L-homoserine => L-Cystathionine. Reaction R03260. No gene is listed for this step.
Step 6: From the product of step 3: L-Homoserine => O-Phospho-L-homoserine. Reaction R01771 (RBH94_13330), as in step 4 of reaction sequence 6.
Step 7: O-Phospho-L-homoserine => L-Cystathionine. Reaction R13363. No gene is listed for this step.
Step 8: L-Cystathionine => L-Homocysteine. L-Cystathionine + H2O <=> L-Homocysteine + Ammonia + Pyruvate (R01286, EC 4.4.1.13). Catalysed by cysteine-S-conjugate beta-lyase: RBH94_14995.
Step 9: L-Homocysteine => L-Methionine. 5-Methyltetrahydrofolate + L-Homocysteine <=> Tetrahydrofolate + L-Methionine (R00946, EC 2.1.1.13). Catalysed by 5-methyltetrahydrofolate--homocysteine methyltransferase: RBH94_08030, metH (RBH94_08035).

Reaction sequence 13 (genes listed for only part of it):
Step 1: L-Glutamate => N-Acetyl-L-glutamate. Reaction R00259. No gene is listed for this step.
Step 2: N-Acetyl-L-glutamate => N-Acetyl-L-glutamate 5-phosphate. ATP + N-Acetyl-L-glutamate <=> ADP + N-Acetyl-L-glutamate 5-phosphate (R02649, EC 2.7.2.8). Catalysed by acetylglutamate kinase: argB (RBH94_07920).
Step 3: N-Acetyl-L-glutamate 5-phosphate => N-Acetyl-L-glutamate 5-semialdehyde. N-Acetyl-L-glutamate 5-semialdehyde + Orthophosphate + NADP+ <=> N-Acetyl-L-glutamate 5-phosphate + NADPH + H+ (R03443, EC 1.2.1.38). Catalysed by N-acetyl-gamma-glutamyl-phosphate reductase: argC (RBH94_07890).
Step 4: N-Acetyl-L-glutamate 5-semialdehyde => N-Acetylornithine. N-Acetylornithine + 2-Oxoglutarate <=> N-Acetyl-L-glutamate 5-semialdehyde + L-Glutamate (R02283, EC 2.6.1.11). Catalysed by acetylornithine/N-succinyldiaminopimelate aminotransferase: RBH94_00975, RBH94_07900.
Step 5: N-Acetylornithine + Carbamoyl phosphate => N-Acetyl-L-citrulline. Reaction R07245. No gene is listed for this step.
Step 6: N-Acetyl-L-citrulline => L-Citrulline. N-Acetyl-L-citrulline + H2O <=> Acetate + L-Citrulline (R09107, EC 3.5.1.16). Catalysed by acetylornithine deacetylase: RBH94_07925.
Step 7: L-Citrulline + L-Aspartate => N-(L-Arginino)succinate. ATP + L-Citrulline + L-Aspartate <=> AMP + Diphosphate + N-(L-Arginino)succinate (R01954, EC 6.3.4.5). Catalysed by argininosuccinate synthase: RBH94_07885.
Step 8: N-(L-Arginino)succinate => L-Arginine + Fumarate. N-(L-Arginino)succinate <=> Fumarate + L-Arginine (R01086, EC 4.3.2.1). Catalysed by argininosuccinate lyase: argH (RBH94_07930).

Reaction sequence 14 (genes listed for only part of it):
Step 1: Phosphoenolpyruvate + D-Erythrose 4-phosphate => 2-Dehydro-3-deoxy-D-arabino-heptonate 7-phosphate. Reaction R01826. No gene is listed for this step.
Step 2: 2-Dehydro-3-deoxy-D-arabino-heptonate 7-phosphate => 3-Dehydroquinate. 2-Dehydro-3-deoxy-D-arabino-heptonate 7-phosphate <=> 3-Dehydroquinate + Orthophosphate (R03083, EC 4.2.3.4). Catalysed by 3-dehydroquinate synthase: aroB (RBH94_13900).
Step 3: 3-Dehydroquinate => 3-Dehydroshikimate. 3-Dehydroquinate <=> 3-Dehydroshikimate + H2O (R03084, EC 4.2.1.10). Catalysed by 3-dehydroquinate dehydratase II: aroQ (RBH94_14570).
Step 4: 3-Dehydroshikimate => Shikimate. Reaction R02413. No gene is listed for this step.
Step 5: Shikimate => Shikimate 3-phosphate. ATP + Shikimate <=> ADP + Shikimate 3-phosphate (R02412, EC 2.7.1.71). Catalysed by shikimate kinase: RBH94_00215.
Step 6: Shikimate 3-phosphate => 5-O-(1-Carboxyvinyl)-3-phosphoshikimate. Phosphoenolpyruvate + Shikimate 3-phosphate <=> Orthophosphate + 5-O-(1-Carboxyvinyl)-3-phosphoshikimate (R03460, EC 2.5.1.19). Catalysed by 3-phosphoshikimate 1-carboxyvinyltransferase: RBH94_08125.
Step 7: 5-O-(1-Carboxyvinyl)-3-phosphoshikimate => Chorismate. 5-O-(1-Carboxyvinyl)-3-phosphoshikimate <=> Chorismate + Orthophosphate (R01714, EC 4.2.3.5). Catalysed by chorismate synthase: aroC (RBH94_11415).

Reaction sequence 15:
Step 1: Chorismate <=> Prephenate (R01715, EC 5.4.99.5). Catalysed by chorismate mutase: RBH94_08085.
Step 2: Prephenate => Phenylpyruvate. Prephenate <=> Phenylpyruvate + H2O + CO2 (R01373, EC 4.2.1.51). Catalysed by prephenate dehydratase: RBH94_08070.
Step 3: Phenylpyruvate => L-Phenylalanine. L-Phenylalanine + 2-Oxoglutarate <=> Phenylpyruvate + L-Glutamate (R00694, EC 2.6.1.1, 2.6.1.9). Catalysed by aspartate aminotransferase: RBH94_09465, RBH94_09830; histidinol-phosphate aminotransferase: RBH94_13675, hisC.

Reaction sequence 16:
Step 1: Chorismate => Prephenate. Reaction R01715 (RBH94_08085), as in step 1 of reaction sequence 15.
Step 2: Prephenate => 3-(4-Hydroxyphenyl)pyruvate. Prephenate + NAD+ <=> 3-(4-Hydroxyphenyl)pyruvate + CO2 + NADH + H+ (R01728, EC 1.3.1.12). Catalysed by prephenate dehydrogenase: RBH94_08080.
Step 3: 3-(4-Hydroxyphenyl)pyruvate => L-Tyrosine. L-Tyrosine + 2-Oxoglutarate <=> 3-(4-Hydroxyphenyl)pyruvate + L-Glutamate (R00734, EC 2.6.1.1, 2.6.1.9). Catalysed by aspartate aminotransferase: RBH94_09465, RBH94_09830; histidinol-phosphate aminotransferase: RBH94_13675, hisC.

Reaction sequence 17 (genes listed for only part of it):
Step 1: 3-Phospho-D-glycerate <=> 3-Phosphonooxypyruvate. 3-Phospho-D-glycerate + NAD+ <=> 3-Phosphonooxypyruvate + NADH + H+ (R01513, EC 1.1.1.95). Catalysed by D-3-phosphoglycerate dehydrogenase / 2-oxoglutarate reductase: RBH94_06680, RBH94_15765.
Step 2: 3-Phosphonooxypyruvate <=> O-Phospho-L-serine. O-Phospho-L-serine + 2-Oxoglutarate <=> 3-Phosphonooxypyruvate + L-Glutamate (R04173, EC 2.6.1.52). Catalysed by phosphoserine aminotransferase: serC (RBH94_15760).
Step 3: O-Phospho-L-serine => L-Serine. Reaction R00582. No gene is listed for this step.

Reaction sequence 18 (genes listed for only part of it):
Step 1: D-Ribulose 5-phosphate + Formaldehyde <=> D-arabino-Hex-3-ulose 6-phosphate. Reaction R05338. No gene is listed for this step.
Step 2: D-arabino-Hex-3-ulose 6-phosphate <=> D-Fructose 6-phosphate. Reaction R05339. No gene is listed for this step.
Step 3: D-Fructose 6-phosphate <=> D-Fructose 1,6-bisphosphate. ATP + D-Fructose 6-phosphate <=> ADP + D-Fructose 1,6-bisphosphate (R00756, EC 2.7.1.11). Catalysed by 6-phosphofructokinase 1: pfkA (RBH94_11295).
Step 4: D-Fructose 1,6-bisphosphate <=> D-Glyceraldehyde 3-phosphate. D-Fructose 1,6-bisphosphate <=> Glycerone phosphate + D-Glyceraldehyde 3-phosphate (R01068, EC 4.1.2.13). Catalysed by fructose-bisphosphate aldolase, class II: fbaA (RBH94_09425).

Further reactions:
L-Threonine => 2-Oxobutanoate. L-Threonine <=> 2-Oxobutanoate + Ammonia (R00996, EC 4.3.1.19). Catalysed by threonine dehydratase: ilvA (RBH94_07845).
L-Methionine => S-Adenosyl-L-methionine. Orthophosphate + Diphosphate + S-Adenosyl-L-methionine <=> ATP + L-Methionine + H2O (R00177, EC 2.5.1.6). Catalysed by S-adenosylmethionine synthetase: metK (RBH94_07820).
N-Acetylornithine => L-Ornithine. N-Acetylornithine + H2O <=> Acetate + L-Ornithine (R00669, EC 3.5.1.16). Catalysed by acetylornithine deacetylase: RBH94_07925.
L-Arogenate => L-Phenylalanine. L-Arogenate <=> L-Phenylalanine + H2O + CO2 (R00691, EC 4.2.1.51). Catalysed by prephenate dehydratase: RBH94_08070.
L-Serine => O-Acetyl-L-serine. L-Serine + Acetyl-CoA <=> O-Acetyl-L-serine + CoA (R00586, EC 2.3.1.30). Catalysed by serine O-acetyltransferase: epsC (RBH94_08020).
L-Serine + L-Homocysteine => L-Cystathionine. L-Serine + L-Homocysteine <=> L-Cystathionine + H2O (R01290, EC 4.2.1.22). Catalysed by cystathionine beta-synthase: RBH94_11700.
D-Ribose 5-phosphate => 5-Phospho-alpha-D-ribose 1-diphosphate. ATP + D-Ribose 5-phosphate <=> AMP + 5-Phospho-alpha-D-ribose 1-diphosphate (R01049, EC 2.7.6.1). Catalysed by ribose-phosphate pyrophosphokinase: RBH94_06620.
3-Methyl-2-oxobutanoic acid => alpha-Isopropylmalate. alpha-Isopropylmalate + CoA <=> Acetyl-CoA + 3-Methyl-2-oxobutanoic acid + H2O (R01213, EC 2.3.3.13). Catalysed by 2-isopropylmalate synthase: RBH94_07945.
alpha-Isopropylmalate => (2R,3S)-3-Isopropylmalate. (2R,3S)-3-Isopropylmalate <=> alpha-Isopropylmalate (R10170, EC 4.2.1.33). Catalysed by 3-isopropylmalate/(R)-2-methylmalate dehydratase large subunit: leuC; 3-isopropylmalate/(R)-2-methylmalate dehydratase small subunit: leuD.
(2R,3S)-3-Isopropylmalate => 4-Methyl-2-oxopentanoate. (2R,3S)-3-Isopropylmalate + NAD+ <=> 4-Methyl-2-oxopentanoate + CO2 + NADH + H+ (R10052, EC 1.1.1.85). Catalysed by 3-isopropylmalate dehydrogenase: leuB.
L-Aspartate <=> Oxaloacetate. L-Aspartate + 2-Oxoglutarate <=> Oxaloacetate + L-Glutamate (R00355, EC 2.6.1.1). Catalysed by aspartate aminotransferase: RBH94_09465, RBH94_09830.
L-Glutamate => L-Glutamine. ATP + L-Glutamate + Ammonia <=> ADP + Orthophosphate + L-Glutamine (R00253, EC 6.3.1.2). Catalysed by glutamine synthetase: RBH94_00635, RBH94_00640.
L-Glutamine => L-Glutamate. 2 L-Glutamate + NADP+ <=> L-Glutamine + 2-Oxoglutarate + NADPH + H+ (R00114, EC 1.4.1.13). Catalysed by glutamate synthase (NADPH) large chain: gltB (RBH94_06790); glutamate synthase (NADPH) small chain: RBH94_06785.
L-Threonine <=> Glycine. L-Threonine <=> Glycine + Acetaldehyde (R00751, EC 4.1.2.48). Catalysed by threonine aldolase: RBH94_11685.
Glycine <=> L-Serine. 5,10-Methylenetetrahydrofolate + Glycine + H2O <=> Tetrahydrofolate + L-Serine (R00945, EC 2.1.2.1). Catalysed by glycine hydroxymethyltransferase: glyA (RBH94_15000).
L-Serine => Pyruvate. L-Serine <=> Pyruvate + Ammonia (R00220, EC 4.3.1.17, 4.3.1.19). Catalysed by L-serine dehydratase: RBH94_12935; threonine dehydratase: ilvA.
(S)-1-Pyrroline-5-carboxylate => L-Proline. L-Proline + NAD+ <=> (S)-1-Pyrroline-5-carboxylate + NADH + H+ (R01248, EC 1.5.1.2). Catalysed by pyrroline-5-carboxylate reductase: proC.
L-Phenylalanine => L-Tyrosine. Tetrahydrobiopterin + L-Phenylalanine + Oxygen <=> Dihydrobiopterin + L-Tyrosine + H2O (R01795, EC 1.14.16.1). Catalysed by phenylalanine-4-hydroxylase: RBH94_08965.
O-Acetyl-L-serine => S-Sulfo-L-cysteine. O-Acetyl-L-serine + Thiosulfate <=> S-Sulfo-L-cysteine + Acetate (R03132, EC 2.5.1.144). Catalysed by S-sulfo-L-cysteine synthase (O-acetyl-L-serine-dependent): cysM (RBH94_08025).
L-Histidinol => L-Histidine. L-Histidinol + 2 NAD+ + H2O <=> L-Histidine + 2 NADH + 2 H+ (R01158, EC 1.1.1.23). Catalysed by histidinol dehydrogenase: hisD.
L-Leucine <=> 4-Methyl-2-oxopentanoate. L-Leucine + 2-Oxoglutarate <=> 4-Methyl-2-oxopentanoate + L-Glutamate (R01090, EC 2.6.1.42). Catalysed by branched-chain amino acid aminotransferase: RBH94_00530, RBH94_11925.

Name of this pathway: Biosynthesis of amino acids - Aestuariibaculum sp. YM273
KEGG pathway aest01230
Class: Pathway map

Modules complete in this genome:
Lysine biosynthesis, DAP aminotransferase pathway, aspartate => lysine (M00527)
Valine/isoleucine biosynthesis, pyruvate => valine / 2-oxobutanoate => isoleucine (M00019)
Tryptophan biosynthesis, chorismate => tryptophan (M00023)
Histidine biosynthesis, PRPP => histidine (M00026)
Citrate cycle, first carbon oxidation, oxaloacetate => 2-oxoglutarate (M00010)
Glycolysis, core module involving three-carbon compounds (M00002)
PRPP biosynthesis, ribose-5P => PRPP (M00005)
Pentose phosphate pathway, non-oxidative phase, fructose-6P => ribose-5P (M00007)
Proline biosynthesis, glutamate => proline (M00015)
Threonine biosynthesis, aspartate => homoserine => threonine (M00018)
Isoleucine biosynthesis, pyruvate => 2-oxobutanoate (M00535)
Isoleucine biosynthesis, threonine => 2-oxobutanoate => isoleucine (M00570)
Leucine biosynthesis, 2-oxoisovalerate => 2-oxoisocaproate (M00432)
